Pathway: D-Amino acid metabolism - Rhodococcus sp. P1Y
KEGG pathway rhop00470
Organism: Rhodococcus sp. P1Y (Prokaryotes > Bacteria > Actinomycetota > Rhodococcus)
Genes are placed on KEGG's reference pathway by orthology. The organism may not use every step.
Class: Metabolism > Metabolism of other amino acids

[Reactions]
2,5-Dioxopentanoate => 2-Oxoglutarate. 2,5-Dioxopentanoate + NADP+ + H2O <=> 2-Oxoglutarate + NADPH + H+ (R00264, EC 1.2.1.26). Catalysed by 2,5-dioxopentanoate dehydrogenase: D8W71_05610, D8W71_05670.
D-Arginine => 5-Guanidino-2-oxopentanoate. D-Arginine + Acceptor + H2O <=> 5-Guanidino-2-oxopentanoate + Ammonia + Reduced acceptor (R11018, EC 1.4.99.6). Catalysed by D-arginine dehydrogenase: D8W71_12420.
D-Arginine => D-Ornithine. D-Arginine + H2O <=> D-Ornithine + Urea (R02458, EC 3.5.3.10). Catalysed by guanidinobutyrase / D-arginase: speB (D8W71_12400).
L-Alanine <=> D-Alanine (R00401, EC 5.1.1.1). Catalysed by alanine racemase: D8W71_13090.
D-Alanine => D-Alanyl-D-alanine. ATP + 2 D-Alanine <=> ADP + Orthophosphate + D-Alanyl-D-alanine (R01150, EC 6.3.2.4). Catalysed by D-alanine-D-alanine ligase: D8W71_12185, D8W71_14815.
D-Glutamine => D-Glutamate. D-Glutamine + H2O <=> D-Glutamate + Ammonia (R01579, EC 3.5.1.2). Catalysed by glutaminase: D8W71_03825, glsA (D8W71_12005), glsA (D8W71_16065); phosphoribosylformylglycinamidine synthase subunit PurQ / glutaminase: purQ (D8W71_09335).
D-Glutamate => UDP-N-acetylmuramoyl-L-alanyl-D-glutamate. ATP + UDP-N-acetylmuramoyl-L-alanine + D-Glutamate <=> ADP + Orthophosphate + UDP-N-acetylmuramoyl-L-alanyl-D-glutamate (R02783, EC 6.3.2.9). Catalysed by UDP-N-acetylmuramoylalanine--D-glutamate ligase: D8W71_18730.
N-Acetyl-D-glutamate <=> N-Acetyl-L-glutamate (R13097, EC 5.1.1.25). Catalysed by L-Ala-D/L-Glu epimerase / N-acetyl-D-glutamate racemase: D8W71_17915.
L-Glutamate <=> D-Glutamate (R00260, EC 5.1.1.3). Catalysed by glutamate racemase: D8W71_12515.
LL-2,6-Diaminoheptanedioate <=> meso-2,6-Diaminoheptanedioate (R02735, EC 5.1.1.7). Catalysed by diaminopimelate epimerase: D8W71_15750.
meso-2,6-Diaminoheptanedioate => L-Lysine. meso-2,6-Diaminoheptanedioate <=> L-Lysine + CO2 (R00451, EC 4.1.1.20). Catalysed by diaminopimelate decarboxylase: lysA (D8W71_22910).
